One subsystem of allOutput (diCenzo-GC/S_meliloti_pSymA_swapping), a genome-scale metabolic model of an organism or community that the file does not name: 6 reactions and 7 genes.
The model file names no subsystems; reactions are grouped by the subsystem or pathway that their identifiers have in BiGG, VMH, KEGG or MetaCyc, so a group may be only a fragment of its pathway.

reaction | equation | compartment | EC | gene rule | PMID
myo-Inositol 1-phosphate phosphahydrolase | H2O + Inositol 1-phosphate => H+ + Phosphate + L-Inositol | cytosol | 3.1.3.25 | (smc03994 or Annotation_Ak83.CDS.9297 or Annotation_Ak83.CDS.9489 or Annotation_Ak83.CDS.2120) or ((smc03994)) | -
myo-Inositol 4-phosphate phosphahydrolase | H2O + Inositol 4-phosphate => H+ + Phosphate + L-Inositol | cytosol | 3.1.3.25 | (smc03994 or Annotation_Ak83.CDS.9297 or Annotation_Ak83.CDS.9489 or Annotation_Ak83.CDS.2120) or ((smc03994)) | -
5-Dehydro-2-deoxy-D-glyconate-6-phosphate | DKHP <=> 3-Oxopropanoate + Glycerone-phosphate | cytosol | 4.1.2.29 | unknown gene | -
2,4,6/3,5-Pentahydroxycyclohexanone hydro-lyase | 2-Inosose => H2O + DKDI | cytosol | 4.2.1.44 | smc00433 or (smc00433) | -
rxn12147 | H2O + DKDI => H+ + 5-Deoxy glucuronic acid | cytosol | 3.7.1.-, 3.7.1.22 | smc01166 or (smc01166) | -
rxn12146 | 5-Deoxy glucuronic acid <=> DKH | cytosol | 5.3.1.- | smc00432 or (smc00432) | -

Subsystem: Inositol phosphate metabolism